ArabidopsisCoreModel (emilpaulitz/PCM): Vitamin B6 metabolism,MetaCyc:pyridoxal 5'-phosphate salvage II (plants),MetaCyc:pyridoxal 5'-phosphate salvage I
Organism: Arabidopsis thaliana
6 reactions and 2 genes.

1. pyridoxine:NADP+ 4-oxidoreductase, EC 1.1.1.65
   NADP+ + Pyridoxine <=> H+ + NADPH + Pyridoxal  (chloroplast)
   Genes: PLR1
   KEGG R01708
   Note: Imported from aragem model, gpr from Uniprot

2. ATP:pyridoxal 5'-phosphotransferase, EC 2.7.1.35
   H+ + ATP + Pyridoxal => ADP + Pyridoxal phosphate  (chloroplast)
   KEGG R00174
   Note: Imported from aragem model, gpr from Uniprot

3. ATP:pyridoxine 5'-phosphotransferase, EC 2.7.1.35
   H+ + ATP + Pyridoxine => ADP + Pyridoxine phosphate  (chloroplast)
   KEGG R01909
   Note: Imported from aragem model, gpr from Uniprot

4. pyridoxine 5'-phosphate:oxygen oxidoreductase, EC 1.4.3.5
   O2 + Pyridoxine phosphate => Hydrogen peroxide + Pyridoxal phosphate  (chloroplast)
   Genes: PPOX
   KEGG R00278
   Note: Imported from aragem model, gpr from Uniprot

5. ATP:pyridoxal 5'-phosphotransferase, EC 2.7.1.35
   H+ + ATP + Pyridoxamine => ADP + Pyridoxamine phosphate  (chloroplast)
   KEGG R02493
   Note: Imported from aragem model, gpr from Uniprot

6. pyridoxamine-5'-phosphate:oxygen oxidoreductase (deaminating), EC 1.4.3.5
   H2O + H+ + O2 + Pyridoxamine phosphate => Ammonia + Hydrogen peroxide + Pyridoxal phosphate  (chloroplast)
   Genes: PPOX
   KEGG R00277
   Note: Imported from aragem model, gpr from Uniprot

Genes: PPOX, PLR1